CMP-2-keto-3-deoxy-D-glycero-D-galacto-nononate biosynthesis in an organism or community that the file does not name
Subsystem of Mergem of CHO translated to metanetx (mergem v1.1.0) (natJimenez/eukaryo_methods), a genome-scale metabolic model of an organism or community that the file does not name. It holds 4 reactions and 9 genes.

1. mannokinase (MNXR152967)
   D-mannopyranose + ATP => D-mannopyranose 6-phosphate + ADP + H+  (cytosol)
   Genes: gp_EGV__NINE____SIX____THREE____FOUR____ZERO______FOUR____SIX______ONE__ or gp_EGV__NINE____THREE____SEVEN____EIGHT____FOUR______FOUR____SIX______ONE__ or gp_EGW__ZERO____TWO____FOUR____TWO____ZERO______FOUR____SIX______ONE__ or gp_EGW__ZERO____EIGHT____SIX____TWO____SIX______FOUR____SIX______ONE__ or gp_EGV__NINE____SIX____FOUR____EIGHT____NINE______FOUR____SIX______ONE__ or gp_EGV__NINE____THREE____SEVEN____EIGHT____THREE______FOUR____SIX______ONE__

2. 2-keto-3-deoxy-D-glycero-D-galacto-nononate-9-phosphate synthase (MNXR151053)
   D-mannopyranose 6-phosphate + phosphoenolpyruvate + H2O => 3-deoxy-D-glycero-D-galacto-nononate 9-phosphate + phosphate  (cytosol)
   Genes: gp_EGW__ZERO____SEVEN____NINE____TWO____NINE______FOUR____SIX______ONE__

3. RXN-9992 (MNXR114735)
   3-deoxy-D-glycero-D-galacto-nononate 9-phosphate + H2O => 3-deoxy-D-glycero-D-galacto-non-2-ulopyranosonate + phosphate  (cytosol)

4. 2-keto-3-deoxy-D-glycero-D-galacto-nononate cytidylyltransferase (MNXR151055)
   3-deoxy-D-glycero-D-galacto-non-2-ulopyranosonate + CTP => CMP-3-deoxy-D-glycero-D-galacto-non-2-ulopyranosonate + diphosphate  (cytosol)
   Genes: gp_EGW__ZERO____NINE____THREE____FIVE____ZERO______FOUR____SIX______ONE__ or gp_EGW__ZERO____ZERO____FIVE____SIX____FOUR______FOUR____SIX______ONE__

Genes: gp_EGW__ZERO____NINE____THREE____FIVE____ZERO______FOUR____SIX______ONE__, gp_EGW__ZERO____ZERO____FIVE____SIX____FOUR______FOUR____SIX______ONE__, gp_EGW__ZERO____SEVEN____NINE____TWO____NINE______FOUR____SIX______ONE__, gp_EGV__NINE____SIX____THREE____FOUR____ZERO______FOUR____SIX______ONE__, gp_EGV__NINE____THREE____SEVEN____EIGHT____FOUR______FOUR____SIX______ONE__, gp_EGW__ZERO____TWO____FOUR____TWO____ZERO______FOUR____SIX______ONE__, gp_EGW__ZERO____EIGHT____SIX____TWO____SIX______FOUR____SIX______ONE__, gp_EGV__NINE____SIX____FOUR____EIGHT____NINE______FOUR____SIX______ONE__, gp_EGV__NINE____THREE____SEVEN____EIGHT____THREE______FOUR____SIX______ONE__